One subsystem of NP_bin_45_pep (JianfengLiu1/Biohydrogen_GEMs_iMeta), a genome-scale metabolic model of an organism or community that the file does not name: 39 reactions and 18 genes.
The model file names no subsystems; reactions are grouped by the subsystem or pathway that their identifiers have in BiGG, VMH, KEGG or MetaCyc, so a group may be only a fragment of its pathway.

reaction | equation | compartment | EC | gene rule | PMID
D-alanine-D-alanine ligase (reversible) | 2 D-Alanine + ATP ⇌ ADP + D-Alanyl-D-alanine + H+ + Phosphate | cytosol | 6.3.2.4 | NP_bin_45_GM001280 | -
UDP-N-acetylmuramoyl-L-alanyl-D-glutamyl-meso-2,6-diaminopimeloyl-D-alanyl-D-alanine synthetase | D-Alanyl-D-alanine + ATP + UDP-N-acetylmuramoyl-L-alanyl-D-gamma-glutamyl-meso-2,6-diaminopimelate → ADP + H+ + Phosphate + UDP-N-acetylmuramoyl-L-alanyl-D-glutamyl-meso-2,6-diaminopimeloyl-D-alanyl-D-alanine | cytosol | 6.3.2.10 | NP_bin_45_GM001278 | -
Phospho-N-acetylmuramoyl-pentapeptide-transferase (meso-2,6-diaminopimelate) | Undecaprenyl phosphate + UDP-N-acetylmuramoyl-L-alanyl-D-glutamyl-meso-2,6-diaminopimeloyl-D-alanyl-D-alanine → Undecaprenyl-diphospho-N-acetylmuramoyl-L-alanyl-D-glutamyl-meso-2,6-diaminopimeloyl-D-alanyl-D-alanine + UMP | cytosol | 2.7.8.13 | NP_bin_45_GM000337 | -
UDP-N-acetylglucosamine-N-acetylmuramyl-(pentapeptide)pyrophosphoryl-undecaprenol N-acetylglucosamine transferase | UDP-N-acetyl-D-glucosamine + Undecaprenyl-diphospho-N-acetylmuramoyl-L-alanyl-D-glutamyl-meso-2,6-diaminopimeloyl-D-alanyl-D-alanine → H+ + Undecaprenyl-diphospho-N-acetylmuramoyl-(N-acetylglucosamine)-L-ala-D-glu-meso-2,6-diaminopimeloyl-D-ala-D-ala + UDP | cytosol | 2.4.1.227 | NP_bin_45_GM000551 | -
Fatty-acid-CoA ligase (decanoate transport via vectoral Co-A coupling) | ATP [cytosol] + CoA [cytosol] + Decanoate (n-C10:0) [periplasm] + H+ [periplasm] → AMP [cytosol] + Decanoyl-CoA (n-C10:0CoA) [cytosol] + H+ [cytosol] + Diphosphate [cytosol] | several | - | NP_bin_45_GM000256 or NP_bin_45_GM001709 | -
Fatty-acid-CoA thioesterase (decanoate) | Decanoyl-CoA (n-C10:0CoA) + H2O → CoA + Decanoate (n-C10:0) + H+ | cytosol | 3.1.2.2 | NP_bin_45_GM000883 | -
Fatty-acid-CoA ligase (dodecanoate transport via vectoral Co-A coupling) | ATP [cytosol] + CoA [cytosol] + Dodecanoate (n-C12:0) [periplasm] + H+ [periplasm] → AMP [cytosol] + Dodecanoyl-CoA (n-C12:0CoA) [cytosol] + H+ [cytosol] + Diphosphate [cytosol] | several | - | NP_bin_45_GM000256 or NP_bin_45_GM001709 | -
Fatty-acid-CoA thioesterase (dodecanoate) | Dodecanoyl-CoA (n-C12:0CoA) + H2O → CoA + Dodecanoate (n-C12:0) + H+ | cytosol | 3.1.2.2 | NP_bin_45_GM000883 | -
Fatty-acid-CoA ligase (tetradecanoate transport via vectoral Co-A coupling) | ATP [cytosol] + CoA [cytosol] + H+ [periplasm] + Tetradecanoate (n-C14:0) [periplasm] → AMP [cytosol] + H+ [cytosol] + Diphosphate [cytosol] + Tetradecanoyl-CoA (n-C14:0CoA) [cytosol] | several | - | NP_bin_45_GM000256 or NP_bin_45_GM001709 | -
Fatty-acid-CoA thioesterase (tetradecanoate) | H2O + Tetradecanoyl-CoA (n-C14:0CoA) → CoA + H+ + Tetradecanoate (n-C14:0) | cytosol | 3.1.2.2 | NP_bin_45_GM000883 | -
Fatty-acid-CoA ligase (tetradecenoate transport via vectoral Co-A coupling) | ATP [cytosol] + CoA [cytosol] + H+ [periplasm] + Tetradecenoate (n-C14:1) [periplasm] → AMP [cytosol] + H+ [cytosol] + Diphosphate [cytosol] + Tetradecenoyl-CoA (n-C14:1CoA) [cytosol] | several | - | NP_bin_45_GM000256 or NP_bin_45_GM001709 | -
Fatty-acid-CoA thioesterase (tetradecenoate) | H2O + Tetradecenoyl-CoA (n-C14:1CoA) → CoA + H+ + Tetradecenoate (n-C14:1) | cytosol | - | NP_bin_45_GM000883 | -
Fatty-acid-CoA ligase (hexadecanoate transport via vectoral Co-A coupling) | ATP [cytosol] + CoA [cytosol] + H+ [periplasm] + Hexadecanoate (n-C16:0) [periplasm] → AMP [cytosol] + H+ [cytosol] + Palmitoyl-CoA (n-C16:0CoA) [cytosol] + Diphosphate [cytosol] | several | - | NP_bin_45_GM000256 or NP_bin_45_GM001709 | -
Fatty-acid-CoA thioesterase (hexadecanoate) | H2O + Palmitoyl-CoA (n-C16:0CoA) → CoA + H+ + Hexadecanoate (n-C16:0) | cytosol | 3.1.2.2, 3.1.2.22 | NP_bin_45_GM000883 | -
Fatty-acid-CoA ligase (hexadecenoate transport via vectoral Co-A coupling) | ATP [cytosol] + CoA [cytosol] + H+ [periplasm] + Hexadecenoate (n-C16:1) [periplasm] → AMP [cytosol] + H+ [cytosol] + Hexadecenoyl-CoA (n-C16:1CoA) [cytosol] + Diphosphate [cytosol] | several | - | NP_bin_45_GM000256 or NP_bin_45_GM001709 | -
Fatty-acid-CoA thioesterase (hexadecenoate) | H2O + Hexadecenoyl-CoA (n-C16:1CoA) → CoA + H+ + Hexadecenoate (n-C16:1) | cytosol | - | NP_bin_45_GM000883 | -
Fatty-acid-CoA ligase (octadecanoate transport via vectoral Co-A coupling) | ATP [cytosol] + CoA [cytosol] + H+ [periplasm] + Octadecanoate (n-C18:0) [periplasm] → AMP [cytosol] + H+ [cytosol] + Diphosphate [cytosol] + Stearoyl-CoA (n-C18:0CoA) [cytosol] | several | - | NP_bin_45_GM000256 or NP_bin_45_GM001709 | -
Fatty-acid-CoA thioesterase (octadecanoate) | H2O + Stearoyl-CoA (n-C18:0CoA) → CoA + H+ + Octadecanoate (n-C18:0) | cytosol | 3.1.2.2 | NP_bin_45_GM000883 | -
Fatty-acid-CoA ligase (octadecenoate transport via vectoral Co-A coupling) | ATP [cytosol] + CoA [cytosol] + H+ [periplasm] + Octadecenoate (n-C18:1) [periplasm] → AMP [cytosol] + H+ [cytosol] + Octadecenoyl-CoA (n-C18:1CoA) [cytosol] + Diphosphate [cytosol] | several | - | NP_bin_45_GM000256 or NP_bin_45_GM001709 | -
Fatty-acid-CoA thioesterase (octadecenoate) | H2O + Octadecenoyl-CoA (n-C18:1CoA) → CoA + H+ + Octadecenoate (n-C18:1) | cytosol | - | NP_bin_45_GM000883 | -
Fatty-acid-CoA ligase (hexanoate transport via vectoral Co-A coupling) | ATP [cytosol] + CoA [cytosol] + H+ [periplasm] + Hexanoate (n-C6:0) [periplasm] → AMP [cytosol] + H+ [cytosol] + Hexanoyl-CoA (n-C6:0CoA) [cytosol] + Diphosphate [cytosol] | several | - | NP_bin_45_GM000256 or NP_bin_45_GM001709 | -
Fatty-acid-CoA thioesterase (hexanoate) | H2O + Hexanoyl-CoA (n-C6:0CoA) → CoA + H+ + Hexanoate (n-C6:0) | cytosol | - | NP_bin_45_GM000883 | -
Fatty-acid-CoA ligase (octanoate transport via vectoral Co-A coupling) | ATP [cytosol] + CoA [cytosol] + H+ [periplasm] + Octanoate (n-C8:0) [periplasm] → AMP [cytosol] + H+ [cytosol] + Octanoyl-CoA (n-C8:0CoA) [cytosol] + Diphosphate [cytosol] | several | - | NP_bin_45_GM000256 or NP_bin_45_GM001709 | -
Fatty-acid-CoA thioesterase (octanoate) | H2O + Octanoyl-CoA (n-C8:0CoA) → CoA + H+ + Octanoate (n-C8:0) | cytosol | - | NP_bin_45_GM000883 | -
Glucosamine-1-phosphate N-acetyltransferase | Acetyl-CoA + D-Glucosamine 1-phosphate → N-Acetyl-D-glucosamine 1-phosphate + CoA + H+ | cytosol | 2.3.1.157, 2.3.1.4 | - | -
UDP-N-acetylglucosamine diphosphorylase | N-Acetyl-D-glucosamine 1-phosphate + H+ + UTP → Diphosphate + UDP-N-acetyl-D-glucosamine | cytosol | 2.7.7.23 | NP_bin_45_GM001289 | -
UDP-N-acetylglucosamine 1-carboxyvinyltransferase | Phosphoenolpyruvate + UDP-N-acetyl-D-glucosamine → Phosphate + UDP-N-acetyl-3-O-(1-carboxyvinyl)-D-glucosamine | cytosol | 2.5.1.7 | NP_bin_45_GM001273 | -
UDP-N-acetylenolpyruvoylglucosamine reductase | H+ + NADPH + UDP-N-acetyl-3-O-(1-carboxyvinyl)-D-glucosamine → NADP+ + UDP-N-acetylmuramate | cytosol | 1.3.1.98 | NP_bin_45_GM000133 | -
UDP-N-acetylmuramoyl-L-alanine synthetase | L-Alanine + ATP + UDP-N-acetylmuramate → ADP + H+ + Phosphate + UDP-N-acetylmuramoyl-L-alanine | cytosol | 6.3.2.8 | NP_bin_45_GM000552 | -
UDP-N-acetylmuramoyl-L-alanyl-D-glutamate synthetase | ATP + D-Glutamate + UDP-N-acetylmuramoyl-L-alanine → ADP + H+ + Phosphate + UDP-N-acetylmuramoyl-L-alanyl-D-glutamate | cytosol | 6.3.2.9 | - | -
UDP-N-acetylmuramoyl-L-alanyl-D-glutamyl-meso-2,6-diaminopimelate synthetase | Meso-2,6-Diaminoheptanedioate + ATP + UDP-N-acetylmuramoyl-L-alanyl-D-glutamate → ADP + H+ + Phosphate + UDP-N-acetylmuramoyl-L-alanyl-D-gamma-glutamyl-meso-2,6-diaminopimelate | cytosol | 6.3.2.13 | NP_bin_45_GM000336 | -
UTP-glucose-1-phosphate uridylyltransferase (irreversible) | D-Glucose 1-phosphate + H+ + UTP → Diphosphate + UDPglucose | cytosol | 2.7.7.64, 2.7.7.9 | NP_bin_45_GM001890 | -
Glutamine-fructose-6-phosphate transaminase | D-Fructose 6-phosphate + L-Glutamine → D-Glucosamine 6-phosphate + L-Glutamate | cytosol | 2.6.1.16 | NP_bin_45_GM001297 | -
Phosphoglucosamine mutase | D-Glucosamine 1-phosphate ⇌ D-Glucosamine 6-phosphate | cytosol | 5.4.2.10 | NP_bin_45_GM001301 | -
Glutamate racemase | D-Glutamate ⇌ L-Glutamate | cytosol | 5.1.1.3 | NP_bin_45_GM001114 | -
Myo-inositol 1-phosphatase | H2O + 1D-myo-Inositol 1-phosphate → Myo-Inositol + Phosphate | cytosol | 3.1.3.25 | - | -
Undecaprenyl-diphosphatase | H2O + Undecaprenyl diphosphate → H+ + Phosphate + Undecaprenyl phosphate | cytosol | - | NP_bin_45_GM000521 | -
GDP-mannose phyrophosphatase | GDP-D-mannose + H2O → GMP + 2 H+ + D-Mannose 1-phosphate | cytosol | 3.6.1.-, 3.6.1.21 | - | -
Mannose-1-phosphate guanylyltransferase (GDP) | GDP + H+ + D-Mannose 1-phosphate → GDP-D-mannose + Phosphate | cytosol | 2.7.7.22 | NP_bin_45_GM000638 | -

Subsystem: Cell Envelope Biosynthesis